Cholesterol metabolism in Enterococcus faecium E1620
Subsystem of AGORA2 Enterococcus faecium E1620, a genome-scale metabolic model of Enterococcus faecium E1620, version 2.01. It holds 4 reactions and 4 genes.

1. Dimethylallyltranstransferase (DMATT), EC 2.5.1.1
   Dimethylallyl diphosphate + Isopentenyl diphosphate => Geranyl diphosphate + Diphosphate  (cytosol)
   Genes: unknown gene and OIK_RS10460 and unknown genes

2. Geranyltranstransferase (GRTT), EC 2.5.1.10
   Geranyl diphosphate + Isopentenyl diphosphate => Farnesyl diphosphate + Diphosphate  (cytosol)
   Genes: unknown genes and OIK_RS10460

3. Farnesyltranstransferase (FRTT), EC 2.5.1.29
   Farnesyl diphosphate + Isopentenyl diphosphate => 2-trans,6-trans,10-trans-geranylgeranyl diphosphate(3-) + Diphosphate  (cytosol)
   Genes: OIK_RS15750 or OIK_RS15745

4. Farnesyltranstransferase (Trans, Trans, Cis-Geranylgeranyl Diphosphate-Generating) (FT), EC 2.5.1.-
   Farnesyl diphosphate + Isopentenyl diphosphate => Diphosphate + trans,trans,cis-Geranylgeranyl diphosphate  (cytosol)
   Genes: OIK_RS06060